One subsystem of AGORA2 Escherichia coli H263, a genome-scale metabolic model of Escherichia coli H263, version 2.01: 9 reactions and 9 genes.

1. 1-Phosphatidyl-1D-Myo-Inositol-3, 4-Bisphosphate 4-Phosphohydrolase, EC 3.1.3.66
   H2O + 1-phosphatidyl-1D-myo-inositol 3,4-bisphosphate(5-) => 1-phosphatidyl-1D-myo-inositol 3-phosphate(3-) + phosphate  (cytosol)
   Genes: ERLG_RS08555

2. Inositol-1, 4, 5-Trisphosphate 3-Kinase
   ATP + 1D-myo-inositol 1,4,5-trisphosphate(6-) => ADP + H+ + 1D-myo-inositol 1,3,4,5-tetrakisphosphate(8-)  (cytosol)
   Genes: ERLG_RS20900 or WP_000570549.1

3. Myo-Inositol 1-Phosphatase, EC 3.1.3.25
   H2O + 1D-myo-inositol 1-phosphate(2-) => myo-inositol + phosphate  (cytosol)
   Genes: ERLG_RS09540

4. Inositol-3, 4-Bisphosphate 4-Phosphatase, EC 3.1.3.66
   H2O + 1D-myo-Inositol 3,4-bisphosphate => 1D-myo-inositol 3-phosphate(2-) + phosphate  (cytosol)
   Genes: ERLG_RS08555

5. Myo-Inositol 3-Phosphatase, EC 3.1.3.25
   H2O + 1D-myo-inositol 3-phosphate(2-) => myo-inositol + phosphate  (cytosol)
   Genes: ERLG_RS09540

6. Myo-Inositol 4-Phosphatase, EC 3.1.3.25
   H2O + 1D-myo-inositol 4-phosphate(2-) => myo-inositol + phosphate  (cytosol)
   Genes: ERLG_RS09540

7. myo-Inositol-hexakisphosphate 6-phosphohydrolase
   H2O + myo-inositol hexakisphosphate(12-) <=> myo-inositol 1,3,4,5,6-pentakisphosphate(10-) + phosphate  (cytosol)
   Genes: WP_001132955.1 or ERLG_RS07600

8. Phosphatidylinositol-3,4,5-trisphosphate 3-phosphohydrolase
   H2O + 1-phosphatidyl-1D-myo-inositol 3,4,5-trisphosphate(7-) <=> phosphatidylinositol 4,5-bisphosphate + phosphate  (cytosol)
   Genes: WP_000491477.1

9. ATP:1-phosphatidyl-1D-myo-inositol-4-phosphate 5-phosphotransferase
   ATP + 1-phosphatidyl-1D-myo-inositol 4-phosphate(3-) <=> ADP + H+ + phosphatidylinositol 4,5-bisphosphate  (cytosol)
   Genes: WP_000193383.1 or WP_000818618.1

Subsystem: Inositol phosphate metabolism